A KEGG organism pathway
Organism: Prochlorococcus marinus subsp. marinus CCMP1375 (Prokaryotes > Bacteria > Cyanobacteriota > Prochlorococcus)
The steps and any description are KEGG's general ones. This genome's genes are matched to them by orthology.

Genes
  nth (Pro_0880): Endonuclease III [K10773; EC 3.2.2.-, 4.2.99.18]
  mutY (Pro_1789): A/G-specific DNA glycosylase [K03575; EC 3.2.2.31]
  mpg (Pro_0263): 3-methyladenine DNA glycosylase [K03652; EC 3.2.2.21]
  nei (Pro_0370): Formamidopyrimidine-DNA glycosylase [K10563; EC 3.2.2.23, 4.2.99.18]
  Pro_1016: Uracil-DNA glycosylase [K21929; EC 3.2.2.27]
  xthA (Pro_0483): Exonuclease III [K01142; EC 3.1.11.2]
  polA (Pro_1234): DNA polymerase I 3'-5' exonuclease and polymerase domains [K02335; EC 2.7.7.7]
  recJ (Pro_0984): Single-stranded DNA-specific exonuclease [K07462; EC 3.1.-.-]
  lig (Pro_1841): NAD-dependent DNA ligase [K01972; EC 6.5.1.2]

The pathway described above: Base excision repair - Prochlorococcus marinus subsp. marinus CCMP1375
KEGG pathway pma03410
Class: Genetic Information Processing > Replication and repair

Base excision repair (BER) is the predominant DNA damage repair pathway for the processing of small base lesions, derived from oxidation and alkylation damages. BER is normally defined as DNA repair initiated by lesion-specific DNA glycosylases and completed by either of the two sub-pathways: short-patch BER where only one nucleotide is replaced and long-patch BER where 2-13 nucleotides are replaced. Each sub-pathway of BER relies on the formation of protein complexes that assemble at the site of the DNA lesion and facilitate repair in a coordinated fashion. This process of complex formation appears to provide an increase in specificity and efficiency to the BER pathway, thereby facilitating the maintenance of genome integrity by preventing the accumulation of highly toxic repair intermediates.
